blankName (saracardoso/Metabolic_Models): Porphyrin metabolism
Organism: Homo sapiens
18 reactions and 18 genes.

1. MAR04657, EC 2.3.1.37
   2-amino-3-oxoadipate + H+ => 5-aminolevulinate + CO2  (mitochondria)
   Genes: ALAS1 or ALAS2 or CPNE7
   Evidence: PMID 7592562

2. MAR04744, EC 4.2.1.24
   2 5-aminolevulinate => H+ + 2 H2O + porphobilinogen  (cytosol)
   Genes: ALAD
   Evidence: PMID 15144063, 2394940

3. MAR04746, EC 2.5.1.61
   H2O + 4 porphobilinogen => 4 H+ + hydroxymethylbilane + 4 NH3  (cytosol)
   Genes: HMBS
   Evidence: PMID 1418238

4. MAR04748, EC 4.2.1.75
   hydroxymethylbilane => H2O + uroporphyrinogen III  (cytosol)
   Genes: UROS
   Evidence: PMID 3138984, 6466301, 7092213

5. MAR04750, EC 4.1.1.37
   4 H+ + uroporphyrinogen III => 4 CO2 + coproporphyrinogen III  (cytosol)
   Genes: UROD Closed in the default model.

6. MAR04752, EC 1.3.3.3
   coproporphyrinogen III + 2 H+ + O2 => 2 CO2 + 2 H2O + protoporphyrinogen IX  (cytosol)
   Genes: CPOX
   Evidence: PMID 11248690, 16176984, 16239244

7. MAR04757, EC 1.3.3.4
   3 O2 + protoporphyrinogen IX => 3 H2O2 + protoporphyrin  (cytosol)
   Genes: PPOX

8. MAR04770
   coproporphyrin III + 6 H+ <=> coproporphyrinogen III  (cytosol)
   Evidence: PMID 11281297

9. MAR04769
   6 H+ + uroporphyrin I <=> uroporphyrinogen III  (cytosol)
   Evidence: PMID 11281297

10. MAR04771
   H2O + uroporphyrinogen I <=> hydroxymethylbilane  (cytosol)

11. MAR04755, EC 1.3.3.4
   3 O2 + protoporphyrinogen IX => 3 H2O2 + protoporphyrin  (mitochondria)
   Genes: PPOX
   Evidence: PMID 14535846, 16621625, 9578577

12. MAR04758, EC 4.99.1.1
   Fe2+ [mitochondria] + protoporphyrin [mitochondria] => 2 H+ [cytosol] + heme [mitochondria]
   Genes: FECH
   Evidence: PMID 11175906, 11215517, 11853551, 11947230, 1624416, 182145, 2310748, 3196293, 3702737, 406931, 6425295, 7309736, 8818224, 9712849, 9808757 Closed in the default model.

13. MAR04764, EC 1.3.1.24
   biliverdin + H+ + NADH => bilirubin + NAD+  (cytosol)
   Genes: BLVRB or BLVRA

14. MAR04772, EC 4.1.1.37
   4 H+ + uroporphyrinogen I => 4 CO2 + coproporphyrinogen I  (cytosol)
   Genes: UROD
   Evidence: PMID 17360334

15. MAR04773
   coproporphyrin I + 6 H+ <=> coproporphyrinogen I  (cytosol)
   Evidence: PMID 11281297

16. MAR08634, EC 1.5.1.30, 1.3.1.24
   biliverdin + H+ + NADPH => bilirubin + NADP+  (cytosol)
   Genes: BLVRB or BLVRA

17. MAR03991, EC 1.16.3.1
   4 Fe2+ + 4 H+ + O2 => 4 Fe3+ + 2 H2O  (extracellular)
   Genes: CP or HPS3 or FXN or FTH1 or FTMT
   Evidence: PMID 16405854, 2154449, 9162052, 9722559 Closed in the default model.

18. MAR06395, EC 1.-.-.-
   ascorbate + 2 Fe3+ => dehydroascorbic acid + 2 Fe2+ + 2 H+  (extracellular)
   Genes: CYBRD1

Genes: CP, HPS3, FXN, FTH1, FTMT, ALAS1, ALAS2, CPNE7, ALAD, HMBS, UROS, UROD, CPOX, PPOX, FECH, BLVRB, BLVRA, CYBRD1